One subsystem of EMBL GEMs Bacillus infantis NRRL B 14911, a genome-scale metabolic model of Bacillus infantis NRRL B 14911: 6 reactions and 4 genes.
The model file names no subsystems; reactions are grouped by the subsystem or pathway that their identifiers have in BiGG, VMH, KEGG or MetaCyc, so a group may be only a fragment of its pathway.

1. L-alanine dehydrogenase, EC 1.4.1.1
   L-Alanine + H2O + NAD+ -> H+ + NADH + Ammonium + Pyruvate  (cytosol)
   Genes: WP_022544272.1

2. Glutamate synthase (Ferredoxin)
   2-Oxoglutarate + L-Glutamine + 2 H+ + Ferredoxin (reduced form 4:2) -> 2 L-Glutamate + Ferredoxin (oxidized form 4:2)  (cytosol)
   Genes: WP_009795213.1

3. Ornithine transacetylase, EC 2.3.1.35
   N2-Acetyl-L-ornithine + L-Glutamate <-> N-Acetyl-L-glutamate + Ornithine  (cytosol)
   Genes: WP_022543571.1

4. Phenylacetate-CoA ligase (hydroxyphenylacetate), EC 6.2.1.-
   ATP + CoA + 4-Hydroxyphenylacetate -> AMP + Diphosphate + 4 Hydroxyphenylacetyl CoA C29H42N7O18P3S  (cytosol)
   Genes: WP_022543801.1

5. Phenylacetate-CoA ligase (indoleacetate)
   ATP + CoA + Indole 3 acetate -> AMP + Diphosphate + S-2-(indol-3-yl)acetyl-CoA  (cytosol)
   Genes: WP_022543801.1

6. Pyridoxal-5-phosphate synthase
   Glyceraldehyde 3-phosphate + L-Glutamine + Alpha-D-Ribose 5-phosphate -> L-Glutamate + H+ + 3 H2O + Phosphate + Pyridoxal 5'-phosphate  (cytosol)

Subsystem: Amino Acid Metabolism